One subsystem of CHCC10675 (Chrats-Melkonian/mi_cheese), a genome-scale metabolic model of an organism or community that the file does not name: 12 reactions and 6 genes.
The model file names no subsystems; reactions are grouped by the subsystem or pathway that their identifiers have in BiGG, VMH, KEGG or MetaCyc, so a group may be only a fragment of its pathway.

- Acetoacetyl-ACP + 11 H+ + 3 Malonyl-[acyl-carrier protein] + 8 NADPH -> 3 Acyl carrier protein + 3 CO2 + Decanoyl-ACP (n-C10:0ACP) + 4 H2O + 8 NADP+ in the cytosol. Fatty acid biosynthesis (n-C10:0), encoded by CHCC10675_ID_76_8 or (CHCC10675_ID_18_28 and CHCC10675_ID_76_8).
- Decanoyl-ACP (n-C10:0ACP) + 3 H+ + Malonyl-[acyl-carrier protein] + 2 NADPH -> Acyl carrier protein + CO2 + Dodecanoyl-ACP (n-C12:0ACP) + H2O + 2 NADP+ in the cytosol. Fatty acid biosynthesis (n-C12:0), encoded by CHCC10675_ID_76_8 or (CHCC10675_ID_18_28 and CHCC10675_ID_76_8).
- Dodecanoyl-ACP (n-C12:0ACP) + 3 H+ + Malonyl-[acyl-carrier protein] + 2 NADPH -> Acyl carrier protein + CO2 + H2O + Myristoyl-ACP (n-C14:0ACP) + 2 NADP+ in the cytosol. Fatty acid biosynthesis (n-C14:0), encoded by CHCC10675_ID_76_8 or (CHCC10675_ID_18_28 and CHCC10675_ID_76_8).
- 3 H+ + Malonyl-[acyl-carrier protein] + Myristoyl-ACP (n-C14:0ACP) + 2 NADPH -> Acyl carrier protein + CO2 + H2O + 2 NADP+ + Palmitoyl-ACP (n-C16:0ACP) in the cytosol. Fatty acid biosynthesis (n-C16:0), encoded by CHCC10675_ID_76_8 or (CHCC10675_ID_18_28 and CHCC10675_ID_76_8).
- 3 H+ + Malonyl-[acyl-carrier protein] + 2 NADPH + Palmitoyl-ACP (n-C16:0ACP) -> Acyl carrier protein + CO2 + H2O + 2 NADP+ + Octadecanoyl-ACP (n-C18:0ACP) in the cytosol. Fatty acid biosynthesis (n-C18:0), encoded by CHCC10675_ID_76_8 or (CHCC10675_ID_18_28 and CHCC10675_ID_76_8).
- 2 H+ + Malonyl-[acyl-carrier protein] + NADPH + Palmitoyl-ACP (n-C16:0ACP) -> Acyl carrier protein + CO2 + H2O + NADP+ + Cis-octadec-11-enoyl-[acyl-carrier protein] (n-C18:1) in the cytosol. Fatty acid biosynthesis (n-C18:1), encoded by CHCC10675_ID_76_8 or (CHCC10675_ID_18_28 and CHCC10675_ID_76_8).
- 2 H+ + Malonyl-[acyl-carrier protein] + NADPH + Palmitoyl-ACP (n-C16:0ACP) -> (R)-3-Hydroxyoctadecanoyl-[acyl-carrier protein] + Acyl carrier protein + CO2 + NADP+ in the cytosol. KAS HP2, encoded by CHCC10675_ID_76_8 or (CHCC10675_ID_18_28 and CHCC10675_ID_76_8).
- 2 H+ + Malonyl-[acyl-carrier protein] + Myristoyl-ACP (n-C14:0ACP) + NADPH -> Acyl carrier protein + CO2 + H2O + Cis-hexadec-9-enoyl-[acyl-carrier protein] (n-C16:1) + NADP+ in the cytosol. Fatty acid biosynthesis (n-C16:1), encoded by CHCC10675_ID_76_8 or (CHCC10675_ID_18_28 and CHCC10675_ID_76_8).
- 2 H+ + Malonyl-[acyl-carrier protein] + Myristoyl-ACP (n-C14:0ACP) + NADPH -> R-3-hydroxypalmitoyl-[acyl-carrier protein] + Acyl carrier protein + CO2 + NADP+ in the cytosol. KAS HP, encoded by CHCC10675_ID_76_8 or (CHCC10675_ID_18_28 and CHCC10675_ID_76_8).
- Dodecanoyl-ACP (n-C12:0ACP) + 2 H+ + Malonyl-[acyl-carrier protein] + NADPH -> Acyl carrier protein + CO2 + H2O + NADP+ + Cis-tetradec-7-enoyl-[acyl-carrier protein] (n-C14:1) in the cytosol. Fatty acid biosynthesis (n-C14:1), encoded by CHCC10675_ID_76_8 or (CHCC10675_ID_18_28 and CHCC10675_ID_76_8).
- Acetyl-CoA + 22 H+ + 8 Malonyl-CoA + 15 NADPH -> 8 CO2 + 9 CoA + 7 H2O + 15 NADP+ + Octadecenoate (n-C18:1) in the cytosol. B-ketoacyl synthetase (n-C18:1), encoded by CHCC10675_ID_18_48 or (CHCC10675_ID_18_46 and CHCC10675_ID_18_48 and CHCC10675_ID_18_49) or (CHCC10675_ID_18_48 and CHCC10675_ID_18_49 and CHCC10675_ID_27_71).
- Acetyl-CoA + 19 H+ + 7 Malonyl-CoA + 13 NADPH -> 7 CO2 + 8 CoA + 6 H2O + Hexadecenoate (n-C16:1) + 13 NADP+ in the cytosol. B-ketoacyl synthetase (n-C16:1), encoded by CHCC10675_ID_18_48 or (CHCC10675_ID_18_46 and CHCC10675_ID_18_48 and CHCC10675_ID_18_49) or (CHCC10675_ID_18_48 and CHCC10675_ID_18_49 and CHCC10675_ID_27_71).

Genes: CHCC10675_ID_76_8, CHCC10675_ID_18_28, CHCC10675_ID_18_48, CHCC10675_ID_18_46, CHCC10675_ID_18_49, CHCC10675_ID_27_71

Subsystem: Fatty acid synthesis